KBase model GCF_000829195.1: Reactions with no subsystem (part 2 of 2)
Organism: Bacillus sp. OxB-1
229 reactions and 211 genes.

- NADH + H+ + 8-methyl-trans-dec-2-enoyl-ACP => NAD + 8-methyl-decanoyl-ACP in the cytosol. 8-methyl-trans-dec-2-enoyl-ACP:NAD+ oxidoreductase (A-specific) (EC 1.3.1.0), encoded by OXB_RS17690.
- Malonyl-acyl-carrierprotein- + 8-methyl-decanoyl-ACP => CO2 + ACP + 10-methyl-3-oxo-dodecanoyl-ACP in the cytosol. 8-methyl-decanoyl-ACP:malonyl-[acyl-carrier-protein] C-acyltransferase (decarboxylating) (EC 2.3.1.0), encoded by OXB_RS09200 and OXB_RS13120 and OXB_RS09205.
- NADPH + H+ + 10-methyl-3-oxo-dodecanoyl-ACP <=> NADP + 10-methyl-3-hydroxy-dodecanoyl-ACP in the cytosol. 10-methyl-3-oxo-dodecanoyl-ACP:NADP+ oxidoreductase (EC 1.1.1.0), encoded by OXB_RS15775 and OXB_RS08995 and OXB_RS04110 and OXB_RS13080 and OXB_RS10225 and OXB_RS17685 and OXB_RS04745 and OXB_RS06080 and OXB_RS06085.
- 10-methyl-3-hydroxy-dodecanoyl-ACP => H2O + 10-methyl-trans-dodec-2-enoyl-ACP in the cytosol. 10-methyl-3-hydroxy-dodecanoyl-ACP hydro-lyase (EC 4.2.1.0), no gene assigned.
- NADH + H+ + 10-methyl-trans-dodec-2-enoyl-ACP => NAD + 10-methyl-dodecanoyl-ACP in the cytosol. 10-methyl-trans-dodec-2-enoyl-ACP:NAD+ oxidoreductase (A-specific) (EC 1.3.1.0), encoded by OXB_RS17690.
- Malonyl-acyl-carrierprotein- + 10-methyl-dodecanoyl-ACP => CO2 + ACP + 12-methyl-3-oxo-tetra-decanoyl-ACP in the cytosol. 10-methyl-dodecanoyl-ACP:malonyl-[acyl-carrier-protein] C-acyltransferase (decarboxylating) (EC 2.3.1.0), encoded by OXB_RS09200 and OXB_RS13120 and OXB_RS09205.
- NADPH + H+ + 12-methyl-3-oxo-tetra-decanoyl-ACP <=> NADP + 12-methyl-3-hydroxy-tetra-decanoyl-ACP in the cytosol. 12-methyl-3-oxo-tetra-decanoyl-ACP:NADP+ oxidoreductase (EC 1.1.1.0), encoded by OXB_RS15775 and OXB_RS08995 and OXB_RS10225 and OXB_RS04110 and OXB_RS13080 and OXB_RS17685 and OXB_RS04745 and OXB_RS06080 and OXB_RS06085.
- 12-methyl-3-hydroxy-tetra-decanoyl-ACP => H2O + 12-methyl-trans-tetra-dec-2-enoyl-ACP in the cytosol. 12-methyl-3-hydroxy-tetra-decanoyl-ACP hydro-lyase (EC 4.2.1.0), no gene assigned.
- NADH + H+ + 12-methyl-trans-tetra-dec-2-enoyl-ACP => NAD + 12-methyl-tetra-decanoyl-ACP in the cytosol. 12-methyl-trans-tetra-dec-2-enoyl-ACP:NAD+ oxidoreductase (A-specific) (EC 1.3.1.0), encoded by OXB_RS17690.
- Malonyl-acyl-carrierprotein- + 12-methyl-tetra-decanoyl-ACP => CO2 + ACP + 14-methyl-3-oxo-hexa-decanoyl-ACP in the cytosol. 12-methyl-tetra-decanoyl-ACP:malonyl-[acyl-carrier-protein] C-acyltransferase (decarboxylating) (EC 2.3.1.0), encoded by OXB_RS09200 and OXB_RS13120 and OXB_RS09205.
- NADPH + H+ + 14-methyl-3-oxo-hexa-decanoyl-ACP <=> NADP + 14-methyl-3-hydroxy-hexa-decanoyl-ACP in the cytosol. 14-methyl-3-oxo-hexa-decanoyl-ACP:NADP+ oxidoreductase (EC 1.1.1.0), encoded by OXB_RS15775 and OXB_RS08995 and OXB_RS10225 and OXB_RS13080 and OXB_RS04110 and OXB_RS17685 and OXB_RS04745 and OXB_RS06080 and OXB_RS06085.
- 14-methyl-3-hydroxy-hexa-decanoyl-ACP => H2O + 14-methyl-trans-hexa-dec-2-enoyl-ACP in the cytosol. 14-methyl-3-hydroxy-hexa-decanoyl-ACP hydro-lyase (EC 4.2.1.0), no gene assigned.
- NADH + H+ + 14-methyl-trans-hexa-dec-2-enoyl-ACP => NAD + 14-methyl-hexa-decanoyl-ACP in the cytosol. 14-methyl-trans-hexa-dec-2-enoyl-ACP:NAD+ oxidoreductase (A-specific) (EC 1.3.1.0), encoded by OXB_RS17690.
- Citrate <=> Isocitrate in the cytosol. citrate hydroxymutase (EC 4.2.1.3), encoded by OXB_RS13160.
- => DNA replication in the cytosol. DNA replication, encoded by OXB_RS11645 and OXB_RS01820 and OXB_RS10135 and OXB_RS05030 and OXB_RS15135 and OXB_RS05165 and OXB_RS05240 and OXB_RS10240 and OXB_RS16315 and OXB_RS11650 and OXB_RS04945 and OXB_RS18200 and OXB_RS13055 and OXB_RS16205 and OXB_RS14330 and OXB_RS01815 and OXB_RS13060 and OXB_RS14670 and OXB_RS10325 and OXB_RS05050 and OXB_RS05035 and OXB_RS05055 and OXB_RS11795.
- Isopentenyldiphosphate + all-trans-Heptaprenyl diphosphate => PPi + H+ + Farnesylfarnesylgeraniol in the cytosol. rxn12008 (EC 2.5.1.-), encoded by OXB_RS04705.
- H2O + gly-asp-L <=> Glycine + L-Aspartate in the cytosol. aminopeptidase (EC 3.4.13.18), encoded by OXB_RS01540 or (OXB_RS17715 and OXB_RS00345) or OXB_RS13840.
- H2O + Gly-Phe <=> Glycine + L-Phenylalanine in the cytosol. Gly-Phe aminopeptidase (EC 3.4.11.2), encoded by OXB_RS01540 or (OXB_RS17715 and OXB_RS00345) or OXB_RS13840.
- H2O + L-alanylglycine <=> Glycine + L-Alanine in the cytosol. aminopeptidase (EC 3.4.13.18), encoded by OXB_RS01540 or (OXB_RS17715 and OXB_RS00345) or OXB_RS13840.
- H2O + Gly-Tyr <=> Glycine + L-Tyrosine in the cytosol. Gly-Try aminopeptidase (EC 3.4.11.2), encoded by OXB_RS01540 or (OXB_RS17715 and OXB_RS00345) or OXB_RS13840.
- H2O + Gly-Gln <=> Glycine + L-Glutamine in the cytosol. aminopeptidase (EC 3.4.13.18), encoded by OXB_RS01540 or (OXB_RS17715 and OXB_RS00345) or OXB_RS13840.
- H2O + Gly-Cys <=> Glycine + L-Cysteine in the cytosol. Gly-Cys aminopeptidase (EC 3.4.11.2), encoded by OXB_RS01540 or (OXB_RS17715 and OXB_RS00345) or OXB_RS13840.
- H2O + gly-glu-L <=> L-Glutamate + Glycine in the cytosol. methionyl aminopeptidase, encoded by OXB_RS01540 or (OXB_RS17715 and OXB_RS00345) or OXB_RS13840.
- ATP + L-Glutamate + 10-Formyltetrahydrofolate => ADP + Phosphate + H+ + 10-Formyl-THF-L-glutamate in the cytosol. 10-Formyltetrahydrofolate:L-glutamate ligase (ADP-forming) (EC 6.3.2.12, 6.3.2.17), encoded by OXB_RS15590.
- H2O + ala-L-glu-L <=> L-Glutamate + L-Alanine in the cytosol. methionyl aminopeptidase, encoded by OXB_RS01540 or (OXB_RS17715 and OXB_RS00345) or OXB_RS13840.
- 2-Oxoglutarate + 4-Hydroxy-L-glutamate <=> L-Glutamate + 4-Hydroxy-2-oxoglutarate in the cytosol. 4-Hydroxy-L-glutamate:2-oxoglutarate aminotransferase (EC 2.6.1.23), encoded by OXB_RS02380 and OXB_RS11960.
- H2O + ala-L-Thr-L <=> L-Alanine + L-Threonine in the cytosol. methionyl aminopeptidase, encoded by OXB_RS01540 or (OXB_RS17715 and OXB_RS00345) or OXB_RS13840.
- H2O + Ala-Gln <=> L-Alanine + L-Glutamine in the cytosol. aminopeptidase (EC 3.4.13.18), encoded by OXB_RS01540 or (OXB_RS17715 and OXB_RS00345) or OXB_RS13840.
- H2O + ala-L-asp-L <=> L-Alanine + L-Aspartate in the cytosol. aminopeptidase (EC 3.4.13.18), encoded by OXB_RS01540 or (OXB_RS17715 and OXB_RS00345) or OXB_RS13840.
- H2O + Ala-His <=> L-Alanine + L-Histidine in the cytosol. aminopeptidase (EC 3.4.13.18), encoded by OXB_RS01540 or (OXB_RS17715 and OXB_RS00345) or OXB_RS13840.
- H2O + H+ + met-L-ala-L <=> L-Alanine + L-Methionine in the cytosol. methionyl aminopeptidase, encoded by OXB_RS01540 or (OXB_RS17715 and OXB_RS00345) or OXB_RS13840.
- H2O + Gly-Met <=> Glycine + L-Methionine in the cytosol. aminopeptidase (EC 3.4.13.18), encoded by OXB_RS01540 or (OXB_RS17715 and OXB_RS00345) or OXB_RS13840.
- H2O + Gly-Leu <=> Glycine + L-Leucine in the cytosol. Gly-Leu aminopeptidase (EC 3.4.11.2), encoded by OXB_RS01540 or (OXB_RS17715 and OXB_RS00345) or OXB_RS13840.
- H2O + gly-asn-L <=> Glycine + L-Asparagine in the cytosol. methionyl aminopeptidase, encoded by OXB_RS01540 or (OXB_RS17715 and OXB_RS00345) or OXB_RS13840.
- NAD + TTP <=> NADP + H+ + dTDP in the cytosol. NAD kinase (dTTP) (EC 2.7.1.23), encoded by OXB_RS09300.
- 24 UDP-N-acetylglucosamine + Palmitoyllipoteichoic acid (n=24), linked, unsubstituted <=> 24 UDP + Palmitoyllipoteichoic acid (n=24), linked, N-acetyl-D-glucosamine in the cytosol. palmitoyl-lipoteichoic acid synthesis (n=24), linked, N-acetylglucosamine substituted (EC 2.7.8.-), encoded by OXB_RS08460.
- H2O + gly-pro-L => Glycine + L-Proline in the cytosol. methionyl aminopeptidase, encoded by OXB_RS01540 or (OXB_RS17715 and OXB_RS00345) or OXB_RS13840.
- O2 + 2 2-Methylbutyryl-CoA => 2 H2O + 2 Tiglyl-CoA in the cytosol. (S)-2-methylbutanoyl-CoA:oxygen 2,3-oxidoreductase (EC 1.3.99.2), encoded by OXB_RS00520 and OXB_RS06065 and OXB_RS04360 and OXB_RS08035 and OXB_RS07265 and OXB_RS06060 and OXB_RS06090 and OXB_RS06860 and OXB_RS14655 and OXB_RS05810 and OXB_RS03200 and OXB_RS15720 and OXB_RS17245 and OXB_RS06510 and OXB_RS07260.
- ATP + CoA + fa4 => PPi + AMP + fa4coa in the cytosol. FACOAL150(anteiso) (EC 6.2.1.3), encoded by OXB_RS12880 and OXB_RS01615 and OXB_RS11410 and OXB_RS13130 and OXB_RS03205 and OXB_RS06075 and OXB_RS02900 and OXB_RS13455 and OXB_RS13075 and OXB_RS03185 and OXB_RS06515 and OXB_RS15970 and OXB_RS08565 and OXB_RS04370.
- 24 UDP-N-acetylglucosamine + Anteisopentadecanoyllipoteichoic acid (n=24), linked, unsubstituted <=> 24 UDP + Anteisopentadecanoyllipoteichoic acid (n=24), linked, N-acetyl-D-glucosamine in the cytosol. anteisopentadecanoyl-lipoteichoic acid synthesis (n=24), linked, N-acetylglucosamine substituted (EC 2.7.8.-), encoded by OXB_RS08460.
- ATP + H2CO3 + AIR => ADP + Phosphate + H+ + 5'-Phosphoribosyl-4-carboxy-5-aminoimidazole in the cytosol. NCAIR synthetase and NCAIR mutase, encoded by OXB_RS01910 and OXB_RS01915.
- NADH + H+ + 14-methyl-trans-pentadec-2-enoyl-ACP => NAD + 14-methyl-pentadecanoyl-ACP in the cytosol. 14-methyl-trans-pentadec-2-enoyl-ACP:NAD+ oxidoreductase (A-specific) (EC 1.3.1.0), encoded by OXB_RS17690.
- H2O + AIR <=> 0.5 O2 + Phosphate + H+ + Glycolaldehyde + Toxopyrimidine in the cytosol. 4-amino-5-hydroxymethyl-2-methylpyrimidine synthetase, encoded by OXB_RS11285.
- Acetyl-CoA + Carboxybiotin-carboxyl-carrier protein => Malonyl-CoA + Holo-[carboxylase] in the cytosol. Acetyl-CoA:carbon-dioxide ligase (ADP-forming) (EC 6.4.1.2), encoded by OXB_RS16305 and OXB_RS13660 and OXB_RS16300.
- NADH + H+ + 10-methyl-trans-undec-2-enoyl-ACP => NAD + 10-methyl-undecanoyl-ACP in the cytosol. 10-methyl-trans-undec-2-enoyl-ACP:NAD+ oxidoreductase (A-specific) (EC 1.3.1.0), encoded by OXB_RS17690.
- Malonyl-acyl-carrierprotein- + 10-methyl-undecanoyl-ACP => CO2 + ACP + 12-methyl-3-oxo-tridecanoyl-ACP in the cytosol. 10-methyl-undecanoyl-ACP:malonyl-[acyl-carrier-protein] C-acyltransferase (decarboxylating) (EC 2.3.1.0), encoded by OXB_RS09200 and OXB_RS13120 and OXB_RS09205.
- NADPH + H+ + 12-methyl-3-oxo-tridecanoyl-ACP <=> NADP + 12-methyl-3-hydroxy-tridecanoyl-ACP in the cytosol. 12-methyl-3-oxo-tridecanoyl-ACP:NADP+ oxidoreductase (EC 1.1.1.0), encoded by OXB_RS15775 and OXB_RS08995 and OXB_RS10225 and OXB_RS13080 and OXB_RS04110 and OXB_RS17685 and OXB_RS04745 and OXB_RS06080 and OXB_RS06085.
- NADH + H+ + 6-methyl-trans-hept-2-enoyl-ACP => NAD + 6-methyl-heptanoyl-ACP in the cytosol. 6-methyl-trans-hept-2-enoyl-ACP:NAD+ oxidoreductase (A-specific) (EC 1.3.1.0), encoded by OXB_RS17690.
- Malonyl-acyl-carrierprotein- + 6-methyl-heptanoyl-ACP => CO2 + ACP + 8-methyl-3-oxo-nonanoyl-ACP in the cytosol. 6-methyl-heptanoyl-ACP:malonyl-[acyl-carrier-protein] C-acyltransferase (decarboxylating) (EC 2.3.1.0), encoded by OXB_RS09200 and OXB_RS13120 and OXB_RS09205.
- NADPH + H+ + 8-methyl-3-oxo-nonanoyl-ACP <=> NADP + 8-methyl-3-hydroxy-nonanoyl-ACP in the cytosol. 8-methyl-3-oxo-nonanoyl-ACP:NADP+ oxidoreductase (EC 1.1.1.0), encoded by OXB_RS15775 and OXB_RS08995 and OXB_RS10225 and OXB_RS13080 and OXB_RS17685 and OXB_RS04110 and OXB_RS04745 and OXB_RS06080 and OXB_RS06085.
- H+ + dATP + GMP <=> GDP + dADP in the cytosol. guanylate kinase (GMP:dATP), encoded by OXB_RS10120.
- => RNA transcription in the cytosol. RNA transcription, encoded by OXB_RS03640 and OXB_RS04905 and OXB_RS03805 and OXB_RS10590 and OXB_RS04910 and OXB_RS14665 and OXB_RS10275 and OXB_RS03800 and OXB_RS10235 and OXB_RS05025 and OXB_RS11925.
- O2 + 4 H+ + 4 Cytochrome c2+ <=> 2 H2O + 4 Cytochrome c3+ in the cytosol. Ferrocytochrome-c:oxygen oxidoreductase (EC 1.7.2.1, 1.9.3.1), encoded by OXB_RS09775 or OXB_RS09790 or OXB_RS09780 or OXB_RS09785.
- H2O + NAD + Aminoacetaldehyde => NADH + Glycine + 2 H+ in the cytosol. aldehyde dehydrogenase (aminoacetaldehyde, NAD), encoded by OXB_RS09460 and OXB_RS02400 and OXB_RS17395 and OXB_RS02180 and OXB_RS15805 and OXB_RS12065 and OXB_RS16600 and OXB_RS02135 and OXB_RS03985 and OXB_RS15725 and OXB_RS03150.
- H2O + Ala-Leu => L-Alanine + L-Leucine in the cytosol. aminopeptidase (EC 3.4.13.18), encoded by OXB_RS01540 or (OXB_RS17715 and OXB_RS00345) or OXB_RS13840.
- ATP + CoA + fa12 => PPi + AMP + fa12coa in the cytosol. FACOAL170(anteiso) (EC 6.2.1.3), encoded by OXB_RS12880 and OXB_RS01615 and OXB_RS11410 and OXB_RS13130 and OXB_RS03205 and OXB_RS06075 and OXB_RS02900 and OXB_RS13455 and OXB_RS13075 and OXB_RS03185 and OXB_RS06515 and OXB_RS15970 and OXB_RS08565 and OXB_RS04370.
- => Protein biosynthesis in the cytosol. Protein biosynthesis, encoded by OXB_RS03785 and OXB_RS15610 and OXB_RS04950 and OXB_RS16200 and OXB_RS03680 and OXB_RS03715 and OXB_RS07200 and OXB_RS03710 and OXB_RS03725 and OXB_RS04925 and OXB_RS03645 and OXB_RS04055 and OXB_RS04940 and OXB_RS15250 and OXB_RS03865 and OXB_RS03670 and OXB_RS05275 and OXB_RS16190 and OXB_RS05115 and OXB_RS10035 and OXB_RS03745 and OXB_RS01795 and OXB_RS16435 and OXB_RS03635 and OXB_RS03730 and OXB_RS15445 and OXB_RS03735 and OXB_RS09210 and OXB_RS10260 and OXB_RS16020 and OXB_RS10630 and OXB_RS03700 and OXB_RS15320 and OXB_RS03720 and OXB_RS16185 and OXB_RS03825 and OXB_RS10145 and OXB_RS10180 and OXB_RS03815 and OXB_RS03755 and OXB_RS03610 and OXB_RS03820 and OXB_RS16615 and OXB_RS01805 and OXB_RS03740 and OXB_RS05470 and OXB_RS03790 and OXB_RS03705 and OXB_RS03760 and OXB_RS03695 and OXB_RS15615 and OXB_RS15315 and OXB_RS10535 and OXB_RS03690 and OXB_RS15455 and OXB_RS07345 and OXB_RS03765 and OXB_RS16015 and OXB_RS15130 and OXB_RS16465 and OXB_RS10280 and OXB_RS01800 and OXB_RS03675 and OXB_RS03750 and OXB_RS03650 and OXB_RS03605 and OXB_RS14750 and OXB_RS05410 and OXB_RS03875 and OXB_RS03685 and OXB_RS14510.
- ALCTT <=> 2-Oxo-3-hydroxyisovalerate in the cytosol. 2-Acetolactate methylmutase (EC 5.4.99.3), encoded by OXB_RS08290.
- hexadecanoyl-acp + Malonyl-acyl-carrierprotein- => CO2 + ACP + 3-Oxooctodecanoyl-ACP in the cytosol. 3-Oxooctodecanoyl-ACP:malonyl-[acyl-carrier-protein] C-acyltransferase (decarboxylating) (EC 2.3.1.0), encoded by OXB_RS09200 and OXB_RS13120 and OXB_RS09205.
- NADPH + H+ + 3-Oxooctodecanoyl-ACP <=> NADP + 3-Hydroxyoctodecanoyl-ACP in the cytosol. 3-Hydroxyoctodecanoyl-ACP:NADP+ oxidoreductase (EC 1.1.1.0), encoded by OXB_RS15775 and OXB_RS08995 and OXB_RS10225 and OXB_RS04110 and OXB_RS13080 and OXB_RS17685 and OXB_RS04745 and OXB_RS06080 and OXB_RS06085.
- 24 UDP-N-acetylglucosamine + Isopentadecanoyllipoteichoic acid (n=24), linked, unsubstituted <=> 24 UDP + Isopentadecanoyllipoteichoic acid (n=24), linked, N-acetyl-D-glucosamine in the cytosol. isopentadecanoyl-lipoteichoic acid synthesis (n=24), linked, N-acetylglucosamine substituted (EC 2.7.8.-), encoded by OXB_RS08460.
- H2O + 5-Hydroxyisourate => CO2 + H+ + (R)-Allantoin in the cytosol. rxn04132, no gene assigned.
- D-mannose-6-phosphate <=> D-fructose-6-phosphate in the cytosol. D-mannose-6-phosphate aldose-ketose-isomerase (EC 5.3.1.8), encoded by OXB_RS03460.
- ATP + CoA + fa1 => PPi + AMP + fa1coa in the cytosol. FACOAL140(ISO) (EC 6.2.1.3), encoded by OXB_RS12880 and OXB_RS11410 and OXB_RS01615 and OXB_RS13130 and OXB_RS03205 and OXB_RS06075 and OXB_RS02900 and OXB_RS13455 and OXB_RS13075 and OXB_RS03185 and OXB_RS06515 and OXB_RS15970 and OXB_RS08565 and OXB_RS04370.
- NADH + H+ + 4-methyl-trans-pent-2-enoyl-ACP => NAD + 4-methyl-pentanoyl-ACP in the cytosol. 4-methyl-trans-pent-2-enoyl-ACP:NAD+ oxidoreductase (A-specific) (EC 1.3.1.0), encoded by OXB_RS17690.
- Malonyl-acyl-carrierprotein- + 4-methyl-pentanoyl-ACP => CO2 + ACP + 6-methyl-3-oxo-heptanoyl-ACP in the cytosol. 4-methyl-pentanoyl-ACP:malonyl-[acyl-carrier-protein] C-acyltransferase (decarboxylating) (EC 2.3.1.0), encoded by OXB_RS09200 and OXB_RS13120 and OXB_RS09205.
- NADPH + H+ + 6-methyl-3-oxo-heptanoyl-ACP <=> NADP + 6-methyl-3-hydroxy-heptanoyl-ACP in the cytosol. 6-methyl-3-oxo-heptanoyl-ACP:NADP+ oxidoreductase (EC 1.1.1.0), encoded by OXB_RS15775 and OXB_RS08995 and OXB_RS10225 and OXB_RS04110 and OXB_RS13080 and OXB_RS17685 and OXB_RS04745 and OXB_RS06080 and OXB_RS06085.
- NADH + H+ + 12-methyl-trans-tridec-2-enoyl-ACP => NAD + 12-methyl-tridecanoyl-ACP in the cytosol. 12-methyl-trans-tridec-2-enoyl-ACP:NAD+ oxidoreductase (A-specific) (EC 1.3.1.0), encoded by OXB_RS17690.
- Malonyl-acyl-carrierprotein- + 12-methyl-tridecanoyl-ACP => CO2 + ACP + 14-methyl-3-oxo-pentadecanoyl-ACP in the cytosol. 12-methyl-tridecanoyl-ACP:malonyl-[acyl-carrier-protein] C-acyltransferase (decarboxylating) (EC 2.3.1.0), encoded by OXB_RS09200 and OXB_RS13120 and OXB_RS09205.
- NADPH + H+ + 14-methyl-3-oxo-pentadecanoyl-ACP <=> NADP + 14-methyl-3-hydroxy-pentadecanoyl-ACP in the cytosol. 14-methyl-3-oxo-pentadecanoyl-ACP:NADP+ oxidoreductase (EC 1.1.1.0), encoded by OXB_RS15775 and OXB_RS08995 and OXB_RS10225 and OXB_RS04110 and OXB_RS13080 and OXB_RS17685 and OXB_RS04745 and OXB_RS06080 and OXB_RS06085.
- H2O + Glycerone-phosphate => Phosphate + Glycerone in the cytosol. Glycerone phosphate phosphohydrolase (alkaline optimum) (EC 3.1.3.1, 3.1.3.2), encoded by OXB_RS06525 and OXB_RS17785.
- H+ + Glycerol-3-phosphate + Palmitoyl-CoA => CoA + 1-hexadecanoyl-sn-glycerol 3-phosphate in the cytosol. glycerol-3-phosphate: acyl-coa acyltransferase (16:0) (EC 2.3.1.15), encoded by OXB_RS13065 and OXB_RS06170 and OXB_RS10215.
- Palmitoyl-CoA + 1-hexadecanoyl-sn-glycerol 3-phosphate => CoA + 1,2-dihexadecanoyl-sn-glycerol 3-phosphate in the cytosol. palmitoyl-1-acylglycerol-3-phosphate O-acyltransferase (EC 2.3.1.51), encoded by OXB_RS11760.
- ATP + CoA + fa11 => PPi + AMP + fa11coa in the cytosol. FACOAL170(ISO) (EC 6.2.1.3), encoded by OXB_RS12880 and OXB_RS01615 and OXB_RS11410 and OXB_RS13130 and OXB_RS03205 and OXB_RS06075 and OXB_RS02900 and OXB_RS13455 and OXB_RS13075 and OXB_RS03185 and OXB_RS06515 and OXB_RS15970 and OXB_RS08565 and OXB_RS04370.
- ATP + CoA + fa3 => PPi + AMP + fa3coa in the cytosol. FACOAL150(ISO) (EC 6.2.1.3), encoded by OXB_RS12880 and OXB_RS11410 and OXB_RS01615 and OXB_RS13130 and OXB_RS03205 and OXB_RS06075 and OXB_RS02900 and OXB_RS13455 and OXB_RS13075 and OXB_RS03185 and OXB_RS06515 and OXB_RS15970 and OXB_RS08565 and OXB_RS04370.
- NAD + Dihydrolipoamide <=> NADH + H+ + Lipoamide in the cytosol. Dihydrolipoamide:NAD+ oxidoreductase (EC 1.8.1.4), encoded by OXB_RS13705 or OXB_RS09700.
- 24 UDP-N-acetylglucosamine + Isohexadecanoyllipoteichoic acid (n=24), linked, unsubstituted <=> 24 UDP + Isohexadecanoyllipoteichoic acid (n=24), linked, N-acetyl-D-glucosamine in the cytosol. isohexadecanoyl-lipoteichoic acid synthesis (n=24), linked, N-acetylglucosamine substituted (EC 2.7.8.-), encoded by OXB_RS08460.
- NADH + H+ + 8-methyl-trans-non-2-enoyl-ACP => NAD + 8-methyl-nonanoyl-ACP in the cytosol. 8-methyl-trans-non-2-enoyl-ACP:NAD+ oxidoreductase (A-specific) (EC 1.3.1.0), encoded by OXB_RS17690.
- Malonyl-acyl-carrierprotein- + 8-methyl-nonanoyl-ACP => CO2 + ACP + 10-methyl-3-oxo-undecanoyl-ACP in the cytosol. 8-methyl-nonanoyl-ACP:malonyl-[acyl-carrier-protein] C-acyltransferase (decarboxylating) (EC 2.3.1.0), encoded by OXB_RS09200 and OXB_RS13120 and OXB_RS09205.
- NADPH + H+ + 10-methyl-3-oxo-undecanoyl-ACP <=> NADP + 10-methyl-3-hydroxy-undecanoyl-ACP in the cytosol. 10-methyl-3-oxo-undecanoyl-ACP:NADP+ oxidoreductase (EC 1.1.1.0), encoded by OXB_RS15775 and OXB_RS08995 and OXB_RS10225 and OXB_RS13080 and OXB_RS04110 and OXB_RS17685 and OXB_RS04745 and OXB_RS06080 and OXB_RS06085.
- H2O + 5-Hydroxyisourate => CO2 + H+ + Allantoin in the cytosol. rxn04133, no gene assigned.
- H2O + NG,NG-Dimethyl-L-arginine => Citrulline + (CH3)2NH in the cytosol. Nomega,Nomega'-dimethyl-L-arginine dimethylamidohydrolase (EC 3.5.3.18), encoded by OXB_RS12430.
- 24 UDP-N-acetylglucosamine + Myristoyllipoteichoic acid (n=24), linked, unsubstituted <=> 24 UDP + Myristoyllipoteichoic acid (n=24), linked, N-acetyl-D-glucosamine in the cytosol. myristoyl-lipoteichoic acid synthesis (n=24), linked, N-acetylglucosamine substituted (EC 2.7.8.-), encoded by OXB_RS08460.
- H2O + Cystathionine => NH3 + Pyruvate + Homocysteine in the cytosol. Cystathionine L-homocysteine-lyase (deaminating) (EC 4.4.1.8), encoded by OXB_RS02015.
- TPP + ALCTT <=> Pyruvate + 2-Hydroxyethyl-ThPP in the cytosol. 2-Acetolactate pyruvate-lyase (carboxylating) (EC 2.2.1.6), encoded by OXB_RS08285 and OXB_RS08280.
- 2-Oxobutyrate + 2-Hydroxyethyl-ThPP <=> TPP + 2-Aceto-2-hydroxybutanoate in the cytosol. (S)-2-Aceto-2-hydroxybutanoate pyruvate-lyase (carboxylating) (EC 2.2.1.6), encoded by OXB_RS08285 and OXB_RS08280.
- NADH + H+ + trans-Octodec-2-enoyl-ACP => NAD + Octodecanoyl-ACP in the cytosol. trans-Octodec-2-enoyl-ACP:NAD+ oxidoreductase (A-specific) (EC 1.3.1.0), encoded by OXB_RS17690.
- O2 + 2 Isobutyryl-CoA => 2 H2O + 2 Methacrylyl-CoA in the cytosol. 2-Methylpropanoyl-CoA:oxygen 2,3-oxidoreductase (EC 1.3.99.2), encoded by OXB_RS00520 and OXB_RS06065 and OXB_RS04360 and OXB_RS08035 and OXB_RS07265 and OXB_RS06060 and OXB_RS06090 and OXB_RS06860 and OXB_RS14655 and OXB_RS05810 and OXB_RS03200 and OXB_RS15720 and OXB_RS17245 and OXB_RS06510 and OXB_RS07260.
- 24 UDP-N-acetylglucosamine + Isotetradecanoyllipoteichoic acid (n=24), linked, unsubstituted <=> 24 UDP + Isotetradecanoyllipoteichoic acid (n=24), linked, N-acetyl-D-glucosamine in the cytosol. isotetradecanoyl-lipoteichoic acid synthesis (n=24), linked, N-acetylglucosamine substituted (EC 2.7.8.-), encoded by OXB_RS08460.
- H2O + 30 UDP-glucose + 30 UDP-N-acetyl-D-galactosamine => 30 UDP + 30 H+ + 30 UMP + tcam in the cytosol. TECA4S, no gene assigned.
- UDP-glucose + 1,2-Diacyl-sn-glycerol dioctadecanoyl => UDP + Monoglucosyl-1,2 distearoylglycerol in the cytosol. stearoyl-UDP-glucosyltransferase (monoglucosyl), no gene assigned.
- UDP-glucose + Monoglucosyl-1,2 distearoylglycerol => UDP + Diglucosyl-1,2 distearoylglycerol in the cytosol. stearoyl-UDP-glucosyltransferase (diglucosyl), no gene assigned.
- 24 CDPglycerol + Diglucosyl-1,2 distearoylglycerol => 24 CMP + 24 H+ + Stearoyllipoteichoic acid (n=24), linked, unsubstituted in the cytosol. stearoyl-lipoteichoic acid synthesis (n=24), linked, unsubstituted (EC 2.7.8.12), no gene assigned.
- 24 UDP-N-acetylglucosamine + Stearoyllipoteichoic acid (n=24), linked, unsubstituted <=> 24 UDP + Stearoyllipoteichoic acid (n=24), linked, N-acetyl-D-glucosamine in the cytosol. stearoyl-lipoteichoic acid synthesis (n=24), linked, N-acetylglucosamine substituted (EC 2.7.8.-), encoded by OXB_RS08460.
- 24 UDP-glucose + Stearoyllipoteichoic acid (n=24), linked, unsubstituted => 24 UDP + Stearoyllipoteichoic acid (n=24), linked, glucose substituted in the cytosol. stearoyl-lipoteichoic acid synthesis (n=24), linked, glucose substituted (EC 2.4.1.52), no gene assigned.
- 24 ATP + 24 D-Alanine + Stearoyllipoteichoic acid (n=24), linked, unsubstituted => 24 PPi + 24 AMP + 48 H+ + Stearoyllipoteichoic acid (n=24), linked, D-alanine substituted in the cytosol. stearoyl-lipoteichoic acid synthesis (n=24), unlinked, D-alanine substituted, no gene assigned.
- UDP-glucose + 1,2-Dianteisoheptadecanoyl-sn-glycerol => UDP + Monoglucosyl-1,2 dianteisoheptadecanoylglycerol in the cytosol. anteisoheptadecanoyl-UDP-glucosyltransferase (monoglucosyl), no gene assigned.
- UDP-glucose + Monoglucosyl-1,2 dianteisoheptadecanoylglycerol => UDP + Diglucosyl-1,2 dianteisoheptadecanoylglycerol in the cytosol. anteisoheptadecanoyl-UDP-glucosyltransferase (diglucosyl), no gene assigned.
- 24 CDPglycerol + Diglucosyl-1,2 dianteisoheptadecanoylglycerol => 24 CMP + 24 H+ + Anteisoheptadecanoyllipoteichoic acid (n=24), linked, unsubstituted in the cytosol. anteisoheptadecanoyl-lipoteichoic acid synthesis (n=24), linked, unsubstituted (EC 2.7.8.12), no gene assigned.
- 24 UDP-N-acetylglucosamine + Anteisoheptadecanoyllipoteichoic acid (n=24), linked, unsubstituted <=> 24 UDP + Anteisoheptadecanoyllipoteichoic acid (n=24), linked, N-acetyl-D-glucosamine in the cytosol. anteisoheptadecanoyl-lipoteichoic acid synthesis (n=24), linked, N-acetylglucosamine substituted (EC 2.7.8.-), encoded by OXB_RS08460.
- 24 ATP + 24 D-Alanine + Anteisoheptadecanoyllipoteichoic acid (n=24), linked, unsubstituted => 24 PPi + 24 AMP + 48 H+ + Anteisoheptadecanoyllipoteichoic acid (n=24), linked, D-alanine substituted in the cytosol. anteisoheptadecanoyl-lipoteichoic acid synthesis (n=24), unlinked, D-alanine substituted, no gene assigned.
- 24 UDP-glucose + Anteisoheptadecanoyllipoteichoic acid (n=24), linked, unsubstituted => 24 UDP + Anteisoheptadecanoyllipoteichoic acid (n=24), linked, glucose substituted in the cytosol. anteisoheptadecanoyl-lipoteichoic acid synthesis (n=24), linked, glucose substituted (EC 2.4.1.52), no gene assigned.
- UDP-glucose + 1,2-Diisoheptadecanoyl-sn-glycerol => UDP + Monoglucosyl-1,2 diisoheptadecanoylglycerol in the cytosol. isoheptadecanoyl-UDP-glucosyltransferase (monoglucosyl), no gene assigned.
- UDP-glucose + Monoglucosyl-1,2 diisoheptadecanoylglycerol => UDP + Diglucosyl-1,2 diisoheptadecanoylglycerol in the cytosol. isoheptadecanoyl-UDP-glucosyltransferase (diglucosyl), no gene assigned.
- 24 CDPglycerol + Diglucosyl-1,2 diisoheptadecanoylglycerol => 24 CMP + 24 H+ + Isoheptadecanoyllipoteichoic acid (n=24), linked, unsubstituted in the cytosol. isoheptadecanoyl-lipoteichoic acid synthesis (n=24), linked, unsubstituted (EC 2.7.8.12), no gene assigned.
- 24 UDP-N-acetylglucosamine + Isoheptadecanoyllipoteichoic acid (n=24), linked, unsubstituted <=> 24 UDP + Isoheptadecanoyllipoteichoic acid (n=24), linked, N-acetyl-D-glucosamine in the cytosol. isoheptadecanoyl-lipoteichoic acid synthesis (n=24), linked, N-acetylglucosamine substituted (EC 2.7.8.-), encoded by OXB_RS08460.
- 24 ATP + 24 D-Alanine + Isoheptadecanoyllipoteichoic acid (n=24), linked, unsubstituted => 24 PPi + 24 AMP + 48 H+ + Isoheptadecanoyllipoteichoic acid (n=24), linked, D-alanine substituted in the cytosol. isoheptadecanoyl-lipoteichoic acid synthesis (n=24), unlinked, D-alanine substituted, no gene assigned.
- 24 UDP-glucose + Isoheptadecanoyllipoteichoic acid (n=24), linked, unsubstituted => 24 UDP + Isoheptadecanoyllipoteichoic acid (n=24), linked, glucose substituted in the cytosol. isoheptadecanoyl-lipoteichoic acid synthesis (n=24), linked, glucose substituted (EC 2.4.1.52), no gene assigned.
- O2 + 2 2-Octaprenylphenol => 2 2-Octaprenyl-6-hydroxyphenol in the cytosol. 2-octaprenylphenol hydroxylase, no gene assigned.
- D-glucose-6-phosphate => D-fructose-6-phosphate in the cytosol. D-glucose-6-phosphate aldose-ketose-isomerase (EC 5.3.1.9), no gene assigned.
- H2O + Adenosine 3-5-bisphosphate => Phosphate + AMP in the cytosol. Adenosine 3',5'-bisphosphate 3'-phosphohydrolase (EC 3.1.3.7), no gene assigned.
- NAD + 4-Hydroxy-benzylalcohol => NADH + H+ + p-Hydroxybenzaldehyde in the cytosol. 4-hydroxy-benzyl-alcohol dehydrogenase, no gene assigned.
- O2 + 2-Octaprenyl-6-methoxyphenol => H2O + 2-Octaprenyl-6-methoxy-1,4-benzoquinone in the cytosol. 2-octaprenyl-6-methoxyphenol hydroxylase, no gene assigned.
- 45 CDPglycerol + N-Acetyl-beta-D-mannosaminyl-1,4-N-acetyl-D- glucosaminyldiphosphoundecaprenol => 45 CMP + 45 H+ + Prenol-45n teichoic acid in the cytosol. CDP-glycerol:poly(glycerophosphate) glycerophosphotransferase (EC 2.7.8.12), no gene assigned.
- 45 ATP + 45 D-Alanine + Prenol-45n teichoic acid => 45 PPi + 45 AMP + 90 H+ + Prenol-45n teichoic acid-alanine substituted in the cytosol. D-alanine-poly(phosphoribitol) ligase (EC 6.1.1.13), no gene assigned.
- 45 UDP-glucose + Prenol-45n teichoic acid => 45 UDP + Prenol-45n teichoic acid-glucose substituted in the cytosol. Poly(glycerol-phosphate) alpha-glucosyltransferase (EC 2.4.1.52), no gene assigned.
- H+ + 5-Methylthioadenosine + L-Homoserine => H2O + S-Adenosyl-L-methionine in the cytosol. S-Adenosyl-L-methionine hydrolase (EC 3.3.1.2), no gene assigned.
- H2O + trdox + Peptide-L-methionine <=> trdrd + Peptide-L-methionine (R)-S-oxide in the cytosol. peptide-methionine:thioredoxin-disulfide S-oxidoreductase (EC 1.8.4.12), encoded by OXB_RS12730.
- H2O2 + trdrd => 2 H2O + trdox in the cytosol. hydrogen peroxide reductase (thioredoxin) (EC 1.11.1.-), encoded by OXB_RS00535 and OXB_RS01790 and OXB_RS15945 and OXB_RS00500.